Cardiolipin Biosynthesis CL(10:0/21:0/a-21:0/a-25:0) (SMP0179080)

Organism: Homo sapiens
Category: Metabolite Pathway / Metabolic

Summary
Cardiolipin (CL) is an important component of the inner mitochondrial membrane where it constitutes about 20% of the total lipid composition. It is essential for the optimal function of numerous enzymes that are involved in mitochondrial energy metabolism (Wikipedia). Cardiolipin biosynthesis occurs mainly in the mitochondria, but there also exists an alternative synthesis route for CDP-diacylglycerol that takes place in the endoplasmic reticulum. This second route may supplement this pathway. All membrane-localized enzymes are coloured dark green in the image. First, dihydroxyacetone phosphate (or glycerone phosphate) from glycolysis is used by the cytosolic enzyme glycerol-3-phosphate dehydrogenase [NAD(+)] to synthesize sn-glycerol 3-phosphate. Second, the mitochondrial outer membrane enzyme glycerol-3-phosphate acyltransferase esterifies an acyl-group to the sn-1 position of sn-glycerol 3-phosphate to form 1-acyl-sn-glycerol 3-phosphate (lysophosphatidic acid or LPA). Third, the enzyme 1-acyl-sn-glycerol-3-phosphate acyltransferase converts LPA into phosphatidic acid (PA or 1,2-diacyl-sn-glycerol 3-phosphate) by esterifying an acyl-group to the sn-2 position of the glycerol backbone. PA is then transferred to the inner mitochondrial membrane to continue cardiolipin synthesis. Fourth, magnesium-dependent phosphatidate cytidylyltransferase catalyzes the conversion of PA into CDP-diacylglycerol. Fifth, CDP-diacylglycerol--glycerol-3-phosphate 3-phosphatidyltransferase synthesizes phosphatidylglycerophosphate (PGP). Sixth, phosphatidylglycerophosphatase and protein-tyrosine phosphatase dephosphorylates PGP to form phosphatidylglycerol (PG). Last, cardiolipin synthase catalyzes the synthesis of cardiolipin by transferring a phosphatidyl group from a second CDP-diacylglycerol to PG. It requires a divalent metal cation cofactor.

References
PMID 16678169, PMID 21173190, PMID 22409430, PMID 18238778, PMID 16460752, PMID 24549054, PMID 7772607, PMID 14702039, PMID 17974005